One subsystem of pcSecYeast_NG (edkerk/pcSecYeastSpecies), a genome-scale metabolic model of Saccharomyces cerevisiae S288C: 9715 reactions and 290 genes (part 5 of 43).
The model file names no subsystems; reactions are grouped by the subsystem or pathway that their identifiers have in BiGG, VMH, KEGG or MetaCyc, so a group may be only a fragment of its pathway.

reaction | equation | compartment | EC | gene rule | PMID
1-phosphatidyl-1D-myo-inositol (1-18:1, 2-18:1) transport, ER membrane-nucleus | 1-phosphatidyl-1D-myo-inositol (1-18:1, 2-18:1) [endoplasmic reticulum membrane] <=> 1-phosphatidyl-1D-myo-inositol (1-18:1, 2-18:1) [nucleus] | several | - | - | -
sn-glycero-3-phosphocholine transport, ER membrane-cytoplasm | sn-glycero-3-phosphocholine [endoplasmic reticulum membrane] <=> sn-glycero-3-phosphocholine [cytoplasm] | several | - | - | -
glycero-3-phosphocholine transport | sn-glycero-3-phosphocholine [cytoplasm] => sn-glycero-3-phosphocholine [extracellular] | several | - | GIT1 | -
glycero-3-phosphocholine transport | sn-glycero-3-phosphocholine [extracellular] => sn-glycero-3-phosphocholine [cytoplasm] | several | - | GIT1 | -
sn-glycero-3-phosphocholine transport, cell envelope-cytoplasm | sn-glycero-3-phosphocholine [cytoplasm] => sn-glycero-3-phosphocholine [cell envelope] | several | - | GIT1 | -
sn-glycero-3-phosphocholine transport, cell envelope-cytoplasm | sn-glycero-3-phosphocholine [cell envelope] => sn-glycero-3-phosphocholine [cytoplasm] | several | - | GIT1 | -
lauroyl-CoA transport, cytoplasm-lipid particle | lauroyl-CoA [cytoplasm] <=> lauroyl-CoA [lipid particle] | several | - | - | -
myristoyl-CoA transport, cytoplasm-lipid particle | myristoyl-CoA [cytoplasm] <=> myristoyl-CoA [lipid particle] | several | - | - | -
palmitoyl-CoA transport, cytoplasm-lipid particle | palmitoyl-CoA [cytoplasm] <=> palmitoyl-CoA [lipid particle] | several | - | - | -
palmitoleoyl-CoA transport, cytoplasm-lipid particle | palmitoleoyl-CoA(4-) [cytoplasm] <=> palmitoleoyl-CoA(4-) [lipid particle] | several | - | - | -
stearoyl-CoA transport, cytoplasm-lipid particle | stearoyl-CoA [cytoplasm] <=> stearoyl-CoA [lipid particle] | several | - | - | -
oleoyl-CoA transport, cytoplasm-lipid particle | oleoyl-CoA [cytoplasm] <=> oleoyl-CoA [lipid particle] | several | - | - | -
glycerol 3-phosphate transport, cytoplasm-lipid particle | glycerol 3-phosphate [cytoplasm] <=> glycerol 3-phosphate [lipid particle] | several | - | - | -
NADPH transport, cytoplasm-lipid particle | NADPH [cytoplasm] <=> NADPH [lipid particle] | several | - | - | -
ATP transport, cytoplasm-lipid particle | ATP [cytoplasm] <=> ATP [lipid particle] | several | - | - | -
AMP transport, cytoplasm-lipid particle | AMP [cytoplasm] <=> AMP [lipid particle] | several | - | - | -
diphosphate transport, cytoplasm-lipid particle | diphosphate [cytoplasm] <=> diphosphate [lipid particle] | several | - | - | -
H2O transport, cytoplasm-lipid particle | H2O [cytoplasm] <=> H2O [lipid particle] | several | - | - | -
glycerol transport, lipid particle-cytoplasm | glycerol [lipid particle] <=> glycerol [cytoplasm] | several | - | - | -
glycerol transport via channel | glycerol [cytoplasm] => glycerol [extracellular] | several | - | AQY3 | -
glycerol transport | H+ [extracellular] + glycerol [extracellular] => H+ [cytoplasm] + glycerol [cytoplasm] | several | - | STL1 | -
glycerol transport via channel | glycerol [cytoplasm] => glycerol [extracellular] | several | - | FPS1 | -
glycerol transport | H+ [extracellular] + glycerol [extracellular] => H+ [cytoplasm] + glycerol [cytoplasm] | several | - | GUP1 | -
glycerol transport | H+ [extracellular] + glycerol [extracellular] => H+ [cytoplasm] + glycerol [cytoplasm] | several | - | GUP2 | -
docosanoyl-CoA transport, lipid particle-cytoplasm | docosanoyl-CoA [lipid particle] <=> docosanoyl-CoA [cytoplasm] | several | - | - | -
fatty acyl-CoA transport via ABC system (C22:0) | H2O [cytoplasm] + ATP [cytoplasm] + docosanoyl-CoA [cytoplasm] => H+ [cytoplasm] + phosphate [cytoplasm] + ADP [cytoplasm] + docosanoyl-CoA [peroxisome] | several | - | PXA2 and PXA1 | -
docosanoyl-CoA transport, cytoplasm-ER membrane | docosanoyl-CoA [cytoplasm] <=> docosanoyl-CoA [endoplasmic reticulum membrane] | several | - | - | -
docosanoyl-CoA transport, cell envelope-cytoplasm | docosanoyl-CoA [cell envelope] <=> docosanoyl-CoA [cytoplasm] | several | - | - | -
tetracosanoyl-CoA transport, lipid particle-cytoplasm | tetracosanoyl-CoA [lipid particle] <=> tetracosanoyl-CoA [cytoplasm] | several | - | - | -
tetracosanoyl-CoA transport | tetracosanoyl-CoA [cytoplasm] <=> tetracosanoyl-CoA [endoplasmic reticulum] | several | - | - | -
fatty acyl-CoA transport via ABC system (C24:0) | H2O [cytoplasm] + ATP [cytoplasm] + tetracosanoyl-CoA [cytoplasm] => H+ [cytoplasm] + phosphate [cytoplasm] + ADP [cytoplasm] + tetracosanoyl-CoA [peroxisome] | several | - | PXA2 and PXA1 | -
tetracosanoyl-CoA transport, cytoplasm-ER membrane | tetracosanoyl-CoA [cytoplasm] <=> tetracosanoyl-CoA [endoplasmic reticulum membrane] | several | - | - | -
tetracosanoyl-CoA transport, cell envelope-cytoplasm | tetracosanoyl-CoA [cell envelope] <=> tetracosanoyl-CoA [cytoplasm] | several | - | - | -
hexacosanoyl-CoA transport, lipid particle-cytoplasm | hexacosanoyl-CoA [lipid particle] <=> hexacosanoyl-CoA [cytoplasm] | several | - | - | -
hexacosanoyl-CoA transport | hexacosanoyl-CoA [cytoplasm] <=> hexacosanoyl-CoA [endoplasmic reticulum] | several | - | - | -
fatty acyl-CoA transport via ABC system (C26:0) | H2O [cytoplasm] + ATP [cytoplasm] + hexacosanoyl-CoA [cytoplasm] => H+ [cytoplasm] + phosphate [cytoplasm] + ADP [cytoplasm] + hexacosanoyl-CoA [peroxisome] | several | - | PXA2 and PXA1 | -
hexacosanoyl-CoA transport, cytoplasm-ER membrane | hexacosanoyl-CoA [cytoplasm] <=> hexacosanoyl-CoA [endoplasmic reticulum membrane] | several | - | - | -
hexacosanoyl-CoA transport, cell envelope-cytoplasm | hexacosanoyl-CoA [cell envelope] <=> hexacosanoyl-CoA [cytoplasm] | several | - | - | -
ATP transport, cytoplasm-cell envelope | ATP [cytoplasm] <=> ATP [cell envelope] | several | - | - | -
ADP transport, cytoplasm-cell envelope | ADP [cytoplasm] <=> ADP [cell envelope] | several | - | - | -
H+ transport, cytoplasm-cell envelope | H+ [cytoplasm] <=> H+ [cell envelope] | several | - | - | -
H2O transport, cytoplasm-cell envelope | H2O [cytoplasm] => H2O [cell envelope] | several | - | AQY2 | -
H2O transport, cytoplasm-cell envelope | H2O [cell envelope] => H2O [cytoplasm] | several | - | AQY2 | -
H2O transport, cytoplasm-cell envelope | H2O [cytoplasm] => H2O [cell envelope] | several | - | YLL053C | -
H2O transport, cytoplasm-cell envelope | H2O [cell envelope] => H2O [cytoplasm] | several | - | YLL053C | -
H2O transport, cytoplasm-cell envelope | H2O [cytoplasm] => H2O [cell envelope] | several | - | AQY1 | -
H2O transport, cytoplasm-cell envelope | H2O [cell envelope] => H2O [cytoplasm] | several | - | AQY1 | -
phosphate transport, cytoplasm-cell envelope | phosphate [cytoplasm] => phosphate [cell envelope] | several | - | PHO87 | -
phosphate transport, cytoplasm-cell envelope | phosphate [cell envelope] => phosphate [cytoplasm] | several | - | PHO87 | -
phosphate transport, cytoplasm-cell envelope | phosphate [cytoplasm] => phosphate [cell envelope] | several | - | PHO90 | -
phosphate transport, cytoplasm-cell envelope | phosphate [cell envelope] => phosphate [cytoplasm] | several | - | PHO90 | -
phosphate transport, cytoplasm-cell envelope | phosphate [cytoplasm] => phosphate [cell envelope] | several | - | PHO84 | -
phosphate transport, cytoplasm-cell envelope | phosphate [cell envelope] => phosphate [cytoplasm] | several | - | PHO84 | -
icosanoyl-CoA transport, cell envelope-cytoplasm | icosanoyl-CoA [cell envelope] <=> icosanoyl-CoA [cytoplasm] | several | - | - | -
fatty acyl-CoA transport via ABC system (C20:0) | H2O [cytoplasm] + ATP [cytoplasm] + icosanoyl-CoA [cytoplasm] => H+ [cytoplasm] + phosphate [cytoplasm] + ADP [cytoplasm] + icosanoyl-CoA [peroxisome] | several | - | PXA2 and PXA1 | -
icosanoyl-CoA transport, cytoplasm-ER membrane | icosanoyl-CoA [cytoplasm] <=> icosanoyl-CoA [endoplasmic reticulum membrane] | several | - | - | -
1-phosphatidyl-1D-myo-inositol 4,5-bisphosphate (1-16:0, 2-16:1) transport, cell envelope-cytoplasm | 1-phosphatidyl-1D-myo-inositol 4,5-bisphosphate (1-16:0, 2-16:1) [cell envelope] <=> 1-phosphatidyl-1D-myo-inositol 4,5-bisphosphate (1-16:0, 2-16:1) [cytoplasm] | several | - | - | -
1-phosphatidyl-1D-myo-inositol 4,5-bisphosphate (1-16:0, 2-16:1) transport, nucleus-cytoplasm | 1-phosphatidyl-1D-myo-inositol 4,5-bisphosphate (1-16:0, 2-16:1) [nucleus] <=> 1-phosphatidyl-1D-myo-inositol 4,5-bisphosphate (1-16:0, 2-16:1) [cytoplasm] | several | - | - | -
1-phosphatidyl-1D-myo-inositol 4,5-bisphosphate (1-16:1, 2-16:1) transport, cell envelope-cytoplasm | 1-phosphatidyl-1D-myo-inositol 4,5-bisphosphate (1-16:1, 2-16:1) [cell envelope] <=> 1-phosphatidyl-1D-myo-inositol 4,5-bisphosphate (1-16:1, 2-16:1) [cytoplasm] | several | - | - | -
1-phosphatidyl-1D-myo-inositol 4,5-bisphosphate (1-16:1, 2-16:1) transport, nucleus-cytoplasm | 1-phosphatidyl-1D-myo-inositol 4,5-bisphosphate (1-16:1, 2-16:1) [nucleus] <=> 1-phosphatidyl-1D-myo-inositol 4,5-bisphosphate (1-16:1, 2-16:1) [cytoplasm] | several | - | - | -
1-phosphatidyl-1D-myo-inositol 4,5-bisphosphate (1-18:0, 2-16:1) transport, cell envelope-cytoplasm | 1-phosphatidyl-1D-myo-inositol 4,5-bisphosphate (1-18:0, 2-16:1) [cell envelope] <=> 1-phosphatidyl-1D-myo-inositol 4,5-bisphosphate (1-18:0, 2-16:1) [cytoplasm] | several | - | - | -
1-phosphatidyl-1D-myo-inositol 4,5-bisphosphate (1-18:0, 2-16:1) transport, nucleus-cytoplasm | 1-phosphatidyl-1D-myo-inositol 4,5-bisphosphate (1-18:0, 2-16:1) [nucleus] <=> 1-phosphatidyl-1D-myo-inositol 4,5-bisphosphate (1-18:0, 2-16:1) [cytoplasm] | several | - | - | -
1-phosphatidyl-1D-myo-inositol 4,5-bisphosphate (1-18:1, 2-16:1) transport, cell envelope-cytoplasm | 1-phosphatidyl-1D-myo-inositol 4,5-bisphosphate (1-18:1, 2-16:1) [cell envelope] <=> 1-phosphatidyl-1D-myo-inositol 4,5-bisphosphate (1-18:1, 2-16:1) [cytoplasm] | several | - | - | -
1-phosphatidyl-1D-myo-inositol 4,5-bisphosphate (1-18:1, 2-16:1) transport, nucleus-cytoplasm | 1-phosphatidyl-1D-myo-inositol 4,5-bisphosphate (1-18:1, 2-16:1) [nucleus] <=> 1-phosphatidyl-1D-myo-inositol 4,5-bisphosphate (1-18:1, 2-16:1) [cytoplasm] | several | - | - | -
1-phosphatidyl-1D-myo-inositol 4,5-bisphosphate (1-16:0, 2-18:1) transport, cell envelope-cytoplasm | 1-phosphatidyl-1D-myo-inositol 4,5-bisphosphate (1-16:0, 2-18:1) [cell envelope] <=> 1-phosphatidyl-1D-myo-inositol 4,5-bisphosphate (1-16:0, 2-18:1) [cytoplasm] | several | - | - | -
1-phosphatidyl-1D-myo-inositol 4,5-bisphosphate (1-16:0, 2-18:1) transport, nucleus-cytoplasm | 1-phosphatidyl-1D-myo-inositol 4,5-bisphosphate (1-16:0, 2-18:1) [nucleus] <=> 1-phosphatidyl-1D-myo-inositol 4,5-bisphosphate (1-16:0, 2-18:1) [cytoplasm] | several | - | - | -
1-phosphatidyl-1D-myo-inositol 4,5-bisphosphate (1-16:1, 2-18:1) transport, cell envelope-cytoplasm | 1-phosphatidyl-1D-myo-inositol 4,5-bisphosphate (1-16:1, 2-18:1) [cell envelope] <=> 1-phosphatidyl-1D-myo-inositol 4,5-bisphosphate (1-16:1, 2-18:1) [cytoplasm] | several | - | - | -
1-phosphatidyl-1D-myo-inositol 4,5-bisphosphate (1-16:1, 2-18:1) transport, nucleus-cytoplasm | 1-phosphatidyl-1D-myo-inositol 4,5-bisphosphate (1-16:1, 2-18:1) [nucleus] <=> 1-phosphatidyl-1D-myo-inositol 4,5-bisphosphate (1-16:1, 2-18:1) [cytoplasm] | several | - | - | -
1-phosphatidyl-1D-myo-inositol 4,5-bisphosphate (1-18:0, 2-18:1) transport, cell envelope-cytoplasm | 1-phosphatidyl-1D-myo-inositol 4,5-bisphosphate (1-18:0, 2-18:1) [cell envelope] <=> 1-phosphatidyl-1D-myo-inositol 4,5-bisphosphate (1-18:0, 2-18:1) [cytoplasm] | several | - | - | -
1-phosphatidyl-1D-myo-inositol 4,5-bisphosphate (1-18:0, 2-18:1) transport, nucleus-cytoplasm | 1-phosphatidyl-1D-myo-inositol 4,5-bisphosphate (1-18:0, 2-18:1) [nucleus] <=> 1-phosphatidyl-1D-myo-inositol 4,5-bisphosphate (1-18:0, 2-18:1) [cytoplasm] | several | - | - | -
1-phosphatidyl-1D-myo-inositol 4,5-bisphosphate (1-18:1, 2-18:1) transport, cell envelope-cytoplasm | 1-phosphatidyl-1D-myo-inositol 4,5-bisphosphate (1-18:1, 2-18:1) [cell envelope] <=> 1-phosphatidyl-1D-myo-inositol 4,5-bisphosphate (1-18:1, 2-18:1) [cytoplasm] | several | - | - | -
1-phosphatidyl-1D-myo-inositol 4,5-bisphosphate (1-18:1, 2-18:1) transport, nucleus-cytoplasm | 1-phosphatidyl-1D-myo-inositol 4,5-bisphosphate (1-18:1, 2-18:1) [nucleus] <=> 1-phosphatidyl-1D-myo-inositol 4,5-bisphosphate (1-18:1, 2-18:1) [cytoplasm] | several | - | - | -
1-phosphatidyl-1D-myo-inositol 4-phosphate (1-16:0, 2-16:1) transport, cell envelope-cytoplasm | 1-phosphatidyl-1D-myo-inositol 4-phosphate (1-16:0, 2-16:1) [cell envelope] <=> 1-phosphatidyl-1D-myo-inositol 4-phosphate (1-16:0, 2-16:1) [cytoplasm] | several | - | - | -
1-phosphatidyl-1D-myo-inositol 4-phosphate (1-16:1, 2-16:1) transport, cell envelope-cytoplasm | 1-phosphatidyl-1D-myo-inositol 4-phosphate (1-16:1, 2-16:1) [cell envelope] <=> 1-phosphatidyl-1D-myo-inositol 4-phosphate (1-16:1, 2-16:1) [cytoplasm] | several | - | - | -
1-phosphatidyl-1D-myo-inositol 4-phosphate (1-18:0, 2-16:1) transport, cell envelope-cytoplasm | 1-phosphatidyl-1D-myo-inositol 4-phosphate (1-18:0, 2-16:1) [cell envelope] <=> 1-phosphatidyl-1D-myo-inositol 4-phosphate (1-18:0, 2-16:1) [cytoplasm] | several | - | - | -
1-phosphatidyl-1D-myo-inositol 4-phosphate (1-18:1, 2-16:1) transport, cell envelope-cytoplasm | 1-phosphatidyl-1D-myo-inositol 4-phosphate (1-18:1, 2-16:1) [cell envelope] <=> 1-phosphatidyl-1D-myo-inositol 4-phosphate (1-18:1, 2-16:1) [cytoplasm] | several | - | - | -
1-phosphatidyl-1D-myo-inositol 4-phosphate (1-16:0, 2-18:1) transport, cell envelope-cytoplasm | 1-phosphatidyl-1D-myo-inositol 4-phosphate (1-16:0, 2-18:1) [cell envelope] <=> 1-phosphatidyl-1D-myo-inositol 4-phosphate (1-16:0, 2-18:1) [cytoplasm] | several | - | - | -
1-phosphatidyl-1D-myo-inositol 4-phosphate (1-16:1, 2-18:1) transport, cell envelope-cytoplasm | 1-phosphatidyl-1D-myo-inositol 4-phosphate (1-16:1, 2-18:1) [cell envelope] <=> 1-phosphatidyl-1D-myo-inositol 4-phosphate (1-16:1, 2-18:1) [cytoplasm] | several | - | - | -
1-phosphatidyl-1D-myo-inositol 4-phosphate (1-18:0, 2-18:1) transport, cell envelope-cytoplasm | 1-phosphatidyl-1D-myo-inositol 4-phosphate (1-18:0, 2-18:1) [cell envelope] <=> 1-phosphatidyl-1D-myo-inositol 4-phosphate (1-18:0, 2-18:1) [cytoplasm] | several | - | - | -
1-phosphatidyl-1D-myo-inositol 4-phosphate (1-18:1, 2-18:1) transport, cell envelope-cytoplasm | 1-phosphatidyl-1D-myo-inositol 4-phosphate (1-18:1, 2-18:1) [cell envelope] <=> 1-phosphatidyl-1D-myo-inositol 4-phosphate (1-18:1, 2-18:1) [cytoplasm] | several | - | - | -
diglyceride (1-16:0, 2-16:1) transport, nucleus-cytoplasm | diglyceride (1-16:0, 2-16:1) [nucleus] <=> diglyceride (1-16:0, 2-16:1) [cytoplasm] | several | - | - | -
diglyceride (1-16:0, 2-16:1) transport, cytoplasm-ER membrane | diglyceride (1-16:0, 2-16:1) [cytoplasm] <=> diglyceride (1-16:0, 2-16:1) [endoplasmic reticulum membrane] | several | - | - | -
diglyceride (1-16:0, 2-16:1) [endoplasmic reticulum membrane] SLIME rxn | diglyceride (1-16:0, 2-16:1) [endoplasmic reticulum membrane] => 0.256429 C16:0 chain [cytoplasm] + 0.254413 C16:1 chain [cytoplasm] + 0.568922 diglyceride backbone [endoplasmic reticulum membrane] | several | - | - | -
diglyceride transport | diglyceride backbone [endoplasmic reticulum membrane] => diglyceride backbone [cytoplasm] | several | - | - | -
diglyceride (1-16:0, 2-16:1) transport, cytoplasm-lipid particle | diglyceride (1-16:0, 2-16:1) [cytoplasm] <=> diglyceride (1-16:0, 2-16:1) [lipid particle] | several | - | - | -
diglyceride (1-16:0, 2-16:1) transport, mitochondrial membrane-cytoplasm | diglyceride (1-16:0, 2-16:1) [mitochondrial membrane] <=> diglyceride (1-16:0, 2-16:1) [cytoplasm] | several | - | - | -
diglyceride (1-16:1, 2-16:1) transport, nucleus-cytoplasm | diglyceride (1-16:1, 2-16:1) [nucleus] <=> diglyceride (1-16:1, 2-16:1) [cytoplasm] | several | - | - | -
diglyceride (1-16:1, 2-16:1) transport, cytoplasm-ER membrane | diglyceride (1-16:1, 2-16:1) [cytoplasm] <=> diglyceride (1-16:1, 2-16:1) [endoplasmic reticulum membrane] | several | - | - | -
diglyceride (1-16:1, 2-16:1) [endoplasmic reticulum membrane] SLIME rxn | diglyceride (1-16:1, 2-16:1) [endoplasmic reticulum membrane] => 0.508826 C16:1 chain [cytoplasm] + 0.56489 diglyceride backbone [endoplasmic reticulum membrane] | several | - | - | -
diglyceride (1-16:1, 2-16:1) transport, cytoplasm-lipid particle | diglyceride (1-16:1, 2-16:1) [cytoplasm] <=> diglyceride (1-16:1, 2-16:1) [lipid particle] | several | - | - | -
diglyceride (1-16:1, 2-16:1) transport, mitochondrial membrane-cytoplasm | diglyceride (1-16:1, 2-16:1) [mitochondrial membrane] <=> diglyceride (1-16:1, 2-16:1) [cytoplasm] | several | - | - | -
diglyceride (1-18:0, 2-16:1) transport, nucleus-cytoplasm | diglyceride (1-18:0, 2-16:1) [nucleus] <=> diglyceride (1-18:0, 2-16:1) [cytoplasm] | several | - | - | -
diglyceride (1-18:0, 2-16:1) transport, cytoplasm-ER membrane | diglyceride (1-18:0, 2-16:1) [cytoplasm] <=> diglyceride (1-18:0, 2-16:1) [endoplasmic reticulum membrane] | several | - | - | -
diglyceride (1-18:0, 2-16:1) [endoplasmic reticulum membrane] SLIME rxn | diglyceride (1-18:0, 2-16:1) [endoplasmic reticulum membrane] => 0.284483 C18:0 chain [cytoplasm] + 0.254413 C16:1 chain [cytoplasm] + 0.59496 diglyceride backbone [endoplasmic reticulum membrane] | several | - | - | -
diglyceride (1-18:0, 2-16:1) transport, cytoplasm-lipid particle | diglyceride (1-18:0, 2-16:1) [cytoplasm] <=> diglyceride (1-18:0, 2-16:1) [lipid particle] | several | - | - | -
diglyceride (1-18:0, 2-16:1) transport, mitochondrial membrane-cytoplasm | diglyceride (1-18:0, 2-16:1) [mitochondrial membrane] <=> diglyceride (1-18:0, 2-16:1) [cytoplasm] | several | - | - | -
diglyceride (1-18:1, 2-16:1) transport, nucleus-cytoplasm | diglyceride (1-18:1, 2-16:1) [nucleus] <=> diglyceride (1-18:1, 2-16:1) [cytoplasm] | several | - | - | -
diglyceride (1-18:1, 2-16:1) transport, cytoplasm-ER membrane | diglyceride (1-18:1, 2-16:1) [cytoplasm] <=> diglyceride (1-18:1, 2-16:1) [endoplasmic reticulum membrane] | several | - | - | -
diglyceride (1-18:1, 2-16:1) [endoplasmic reticulum membrane] SLIME rxn | diglyceride (1-18:1, 2-16:1) [endoplasmic reticulum membrane] => 0.254413 C16:1 chain [cytoplasm] + 0.282467 C18:1 chain [cytoplasm] + 0.592944 diglyceride backbone [endoplasmic reticulum membrane] | several | - | - | -
diglyceride (1-18:1, 2-16:1) transport, cytoplasm-lipid particle | diglyceride (1-18:1, 2-16:1) [cytoplasm] <=> diglyceride (1-18:1, 2-16:1) [lipid particle] | several | - | - | -
diglyceride (1-18:1, 2-16:1) transport, mitochondrial membrane-cytoplasm | diglyceride (1-18:1, 2-16:1) [mitochondrial membrane] <=> diglyceride (1-18:1, 2-16:1) [cytoplasm] | several | - | - | -
diglyceride (1-16:0, 2-18:1) transport, nucleus-cytoplasm | diglyceride (1-16:0, 2-18:1) [nucleus] <=> diglyceride (1-16:0, 2-18:1) [cytoplasm] | several | - | - | -
diglyceride (1-16:0, 2-18:1) transport, cytoplasm-ER membrane | diglyceride (1-16:0, 2-18:1) [cytoplasm] <=> diglyceride (1-16:0, 2-18:1) [endoplasmic reticulum membrane] | several | - | - | -
diglyceride (1-16:0, 2-18:1) [endoplasmic reticulum membrane] SLIME rxn | diglyceride (1-16:0, 2-18:1) [endoplasmic reticulum membrane] => 0.256429 C16:0 chain [cytoplasm] + 0.282467 C18:1 chain [cytoplasm] + 0.59496 diglyceride backbone [endoplasmic reticulum membrane] | several | - | - | -
diglyceride (1-16:0, 2-18:1) transport, cytoplasm-lipid particle | diglyceride (1-16:0, 2-18:1) [cytoplasm] <=> diglyceride (1-16:0, 2-18:1) [lipid particle] | several | - | - | -
diglyceride (1-16:0, 2-18:1) transport, mitochondrial membrane-cytoplasm | diglyceride (1-16:0, 2-18:1) [mitochondrial membrane] <=> diglyceride (1-16:0, 2-18:1) [cytoplasm] | several | - | - | -
diglyceride (1-16:1, 2-18:1) transport, nucleus-cytoplasm | diglyceride (1-16:1, 2-18:1) [nucleus] <=> diglyceride (1-16:1, 2-18:1) [cytoplasm] | several | - | - | -
diglyceride (1-16:1, 2-18:1) transport, cytoplasm-ER membrane | diglyceride (1-16:1, 2-18:1) [cytoplasm] <=> diglyceride (1-16:1, 2-18:1) [endoplasmic reticulum membrane] | several | - | - | -
diglyceride (1-16:1, 2-18:1) [endoplasmic reticulum membrane] SLIME rxn | diglyceride (1-16:1, 2-18:1) [endoplasmic reticulum membrane] => 0.254413 C16:1 chain [cytoplasm] + 0.282467 C18:1 chain [cytoplasm] + 0.592944 diglyceride backbone [endoplasmic reticulum membrane] | several | - | - | -
diglyceride (1-16:1, 2-18:1) transport, cytoplasm-lipid particle | diglyceride (1-16:1, 2-18:1) [cytoplasm] <=> diglyceride (1-16:1, 2-18:1) [lipid particle] | several | - | - | -
diglyceride (1-16:1, 2-18:1) transport, mitochondrial membrane-cytoplasm | diglyceride (1-16:1, 2-18:1) [mitochondrial membrane] <=> diglyceride (1-16:1, 2-18:1) [cytoplasm] | several | - | - | -
diglyceride (1-18:0, 2-18:1) transport, nucleus-cytoplasm | diglyceride (1-18:0, 2-18:1) [nucleus] <=> diglyceride (1-18:0, 2-18:1) [cytoplasm] | several | - | - | -
diglyceride (1-18:0, 2-18:1) transport, cytoplasm-ER membrane | diglyceride (1-18:0, 2-18:1) [cytoplasm] <=> diglyceride (1-18:0, 2-18:1) [endoplasmic reticulum membrane] | several | - | - | -
diglyceride (1-18:0, 2-18:1) [endoplasmic reticulum membrane] SLIME rxn | diglyceride (1-18:0, 2-18:1) [endoplasmic reticulum membrane] => 0.284483 C18:0 chain [cytoplasm] + 0.282467 C18:1 chain [cytoplasm] + 0.623014 diglyceride backbone [endoplasmic reticulum membrane] | several | - | - | -
diglyceride (1-18:0, 2-18:1) transport, cytoplasm-lipid particle | diglyceride (1-18:0, 2-18:1) [cytoplasm] <=> diglyceride (1-18:0, 2-18:1) [lipid particle] | several | - | - | -
diglyceride (1-18:1, 2-18:1) transport, nucleus-cytoplasm | diglyceride (1-18:1, 2-18:1) [nucleus] <=> diglyceride (1-18:1, 2-18:1) [cytoplasm] | several | - | - | -
diglyceride (1-18:1, 2-18:1) transport, cytoplasm-ER membrane | diglyceride (1-18:1, 2-18:1) [cytoplasm] <=> diglyceride (1-18:1, 2-18:1) [endoplasmic reticulum membrane] | several | - | - | -
diglyceride (1-18:1, 2-18:1) [endoplasmic reticulum membrane] SLIME rxn | diglyceride (1-18:1, 2-18:1) [endoplasmic reticulum membrane] => 0.564934 C18:1 chain [cytoplasm] + 0.620998 diglyceride backbone [endoplasmic reticulum membrane] | several | - | - | -
diglyceride (1-18:1, 2-18:1) transport, cytoplasm-lipid particle | diglyceride (1-18:1, 2-18:1) [cytoplasm] <=> diglyceride (1-18:1, 2-18:1) [lipid particle] | several | - | - | -
H2O transport, cytoplasm-vacuolar membrane | H2O [cytoplasm] <=> H2O [vacuolar membrane] | several | - | - | -
phosphate transport, cytoplasm-vacuolar membrane | phosphate [cytoplasm] => phosphate [vacuolar membrane] | several | - | PHO91 | -
phosphate transport, cytoplasm-vacuolar membrane | phosphate [vacuolar membrane] => phosphate [cytoplasm] | several | - | PHO91 | -
H+ transport, cytoplasm-vacuolar membrane | H+ [cytoplasm] <=> H+ [vacuolar membrane] | several | - | - | -
ATP transport, cytoplasm-vacuolar membrane | ATP [cytoplasm] <=> ATP [vacuolar membrane] | several | - | - | -
ADP transport, cytoplasm-vacuolar membrane | ADP [cytoplasm] <=> ADP [vacuolar membrane] | several | - | - | -
carbon dioxide transport, cytoplasm-vacuolar membrane | CO2 [cytoplasm] <=> CO2 [vacuolar membrane] | several | - | - | -
1-phosphatidyl-1D-myo-inositol 3,5-bisphosphate (1-16:0, 2-16:1) transport, vacuolar membrane-cytoplasm | 1-phosphatidyl-1D-myo-inositol 3,5-bisphosphate (1-16:0, 2-16:1) [vacuolar membrane] <=> 1-phosphatidyl-1D-myo-inositol 3,5-bisphosphate (1-16:0, 2-16:1) [cytoplasm] | several | - | - | -
1-phosphatidyl-1D-myo-inositol 3,5-bisphosphate (1-16:1, 2-16:1) transport, vacuolar membrane-cytoplasm | 1-phosphatidyl-1D-myo-inositol 3,5-bisphosphate (1-16:1, 2-16:1) [vacuolar membrane] <=> 1-phosphatidyl-1D-myo-inositol 3,5-bisphosphate (1-16:1, 2-16:1) [cytoplasm] | several | - | - | -
1-phosphatidyl-1D-myo-inositol 3,5-bisphosphate (1-18:0, 2-16:1) transport, vacuolar membrane-cytoplasm | 1-phosphatidyl-1D-myo-inositol 3,5-bisphosphate (1-18:0, 2-16:1) [vacuolar membrane] <=> 1-phosphatidyl-1D-myo-inositol 3,5-bisphosphate (1-18:0, 2-16:1) [cytoplasm] | several | - | - | -
1-phosphatidyl-1D-myo-inositol 3,5-bisphosphate (1-18:1, 2-16:1) transport, vacuolar membrane-cytoplasm | 1-phosphatidyl-1D-myo-inositol 3,5-bisphosphate (1-18:1, 2-16:1) [vacuolar membrane] <=> 1-phosphatidyl-1D-myo-inositol 3,5-bisphosphate (1-18:1, 2-16:1) [cytoplasm] | several | - | - | -
1-phosphatidyl-1D-myo-inositol 3,5-bisphosphate (1-16:0, 2-18:1) transport, vacuolar membrane-cytoplasm | 1-phosphatidyl-1D-myo-inositol 3,5-bisphosphate (1-16:0, 2-18:1) [vacuolar membrane] <=> 1-phosphatidyl-1D-myo-inositol 3,5-bisphosphate (1-16:0, 2-18:1) [cytoplasm] | several | - | - | -
1-phosphatidyl-1D-myo-inositol 3,5-bisphosphate (1-16:1, 2-18:1) transport, vacuolar membrane-cytoplasm | 1-phosphatidyl-1D-myo-inositol 3,5-bisphosphate (1-16:1, 2-18:1) [vacuolar membrane] <=> 1-phosphatidyl-1D-myo-inositol 3,5-bisphosphate (1-16:1, 2-18:1) [cytoplasm] | several | - | - | -
1-phosphatidyl-1D-myo-inositol 3,5-bisphosphate (1-18:0, 2-18:1) transport, vacuolar membrane-cytoplasm | 1-phosphatidyl-1D-myo-inositol 3,5-bisphosphate (1-18:0, 2-18:1) [vacuolar membrane] <=> 1-phosphatidyl-1D-myo-inositol 3,5-bisphosphate (1-18:0, 2-18:1) [cytoplasm] | several | - | - | -
1-phosphatidyl-1D-myo-inositol 3,5-bisphosphate (1-18:1, 2-18:1) transport, vacuolar membrane-cytoplasm | 1-phosphatidyl-1D-myo-inositol 3,5-bisphosphate (1-18:1, 2-18:1) [vacuolar membrane] <=> 1-phosphatidyl-1D-myo-inositol 3,5-bisphosphate (1-18:1, 2-18:1) [cytoplasm] | several | - | - | -
H2O transport, cytoplasm-Golgi membrane | H2O [cytoplasm] <=> H2O [Golgi membrane] | several | - | - | -
phosphate transport, cytoplasm-Golgi membrane | phosphate [cytoplasm] <=> phosphate [Golgi membrane] | several | - | - | -
H+ transport, cytoplasm-Golgi membrane | H+ [cytoplasm] <=> H+ [Golgi membrane] | several | - | - | -
carbon dioxide transport, cytoplasm-Golgi membrane | CO2 [cytoplasm] <=> CO2 [Golgi membrane] | several | - | - | -
ATP transport, cytoplasm-Golgi membrane | ATP [cytoplasm] <=> ATP [Golgi membrane] | several | - | - | -
ADP transport, cytoplasm-Golgi membrane | ADP [cytoplasm] <=> ADP [Golgi membrane] | several | - | - | -
H2O transport, cytoplasm-mitochondrial membrane | H2O [cytoplasm] <=> H2O [mitochondrial membrane] | several | - | - | -
carbon dioxide transport, cytoplasm-mitochondrial membrane | CO2 [cytoplasm] <=> CO2 [mitochondrial membrane] | several | - | - | -
palmitoleoyl-CoA transport, cytoplasm-mitochondrial membrane | palmitoleoyl-CoA(4-) [cytoplasm] <=> palmitoleoyl-CoA(4-) [mitochondrial membrane] | several | - | - | -
oleoyl-CoA transport, cytoplasm-mitochondrial membrane | oleoyl-CoA [cytoplasm] <=> oleoyl-CoA [mitochondrial membrane] | several | - | - | -
coenzyme A transport, mitochondrial membrane-cytoplasm | CoA [mitochondrial membrane] => CoA [cytoplasm] | several | - | LEU5 | -
coenzyme A transport, mitochondrial membrane-cytoplasm | CoA [cytoplasm] => CoA [mitochondrial membrane] | several | - | LEU5 | -
TAG (1-16:0, 2-16:1, 3-16:0) transport, ER membrane-lipid particle | triglyceride (1-16:0, 2-16:1, 3-16:0) [endoplasmic reticulum membrane] <=> triglyceride (1-16:0, 2-16:1, 3-16:0) [lipid particle] | several | - | - | -
TAG (1-16:0, 2-16:1, 3-16:1) transport, ER membrane-lipid particle | triglyceride (1-16:0, 2-16:1, 3-16:1) [endoplasmic reticulum membrane] <=> triglyceride (1-16:0, 2-16:1, 3-16:1) [lipid particle] | several | - | - | -
TAG (1-16:0, 2-16:1, 3-18:0) transport, ER membrane-lipid particle | triglyceride (1-16:0, 2-16:1, 3-18:0) [endoplasmic reticulum membrane] <=> triglyceride (1-16:0, 2-16:1, 3-18:0) [lipid particle] | several | - | - | -
TAG (1-16:0, 2-16:1, 3-18:1) transport, ER membrane-lipid particle | triglyceride (1-16:0, 2-16:1, 3-18:1) [endoplasmic reticulum membrane] <=> triglyceride (1-16:0, 2-16:1, 3-18:1) [lipid particle] | several | - | - | -
TAG (1-16:1, 2-16:1, 3-16:0) transport, ER membrane-lipid particle | triglyceride (1-16:1, 2-16:1, 3-16:0) [endoplasmic reticulum membrane] <=> triglyceride (1-16:1, 2-16:1, 3-16:0) [lipid particle] | several | - | - | -
TAG (1-16:1, 2-16:1, 3-16:1) transport, ER membrane-lipid particle | triglyceride (1-16:1, 2-16:1, 3-16:1) [endoplasmic reticulum membrane] <=> triglyceride (1-16:1, 2-16:1, 3-16:1) [lipid particle] | several | - | - | -
TAG (1-16:1, 2-16:1, 3-18:0) transport, ER membrane-lipid particle | triglyceride (1-16:1, 2-16:1, 3-18:0) [endoplasmic reticulum membrane] <=> triglyceride (1-16:1, 2-16:1, 3-18:0) [lipid particle] | several | - | - | -
TAG (1-16:1, 2-16:1, 3-18:1) transport, ER membrane-lipid particle | triglyceride (1-16:1, 2-16:1, 3-18:1) [endoplasmic reticulum membrane] <=> triglyceride (1-16:1, 2-16:1, 3-18:1) [lipid particle] | several | - | - | -
TAG (1-18:0, 2-16:1, 3-16:0) transport, ER membrane-lipid particle | triglyceride (1-18:0, 2-16:1, 3-16:0) [endoplasmic reticulum membrane] <=> triglyceride (1-18:0, 2-16:1, 3-16:0) [lipid particle] | several | - | - | -
TAG (1-18:0, 2-16:1, 3-16:1) transport, ER membrane-lipid particle | triglyceride (1-18:0, 2-16:1, 3-16:1) [endoplasmic reticulum membrane] <=> triglyceride (1-18:0, 2-16:1, 3-16:1) [lipid particle] | several | - | - | -
TAG (1-18:0, 2-16:1, 3-18:0) transport, ER membrane-lipid particle | triglyceride (1-18:0, 2-16:1, 3-18:0) [endoplasmic reticulum membrane] <=> triglyceride (1-18:0, 2-16:1, 3-18:0) [lipid particle] | several | - | - | -
TAG (1-18:0, 2-16:1, 3-18:1) transport, ER membrane-lipid particle | triglyceride (1-18:0, 2-16:1, 3-18:1) [endoplasmic reticulum membrane] <=> triglyceride (1-18:0, 2-16:1, 3-18:1) [lipid particle] | several | - | - | -
TAG (1-18:1, 2-16:1, 3-16:0) transport, ER membrane-lipid particle | triglyceride (1-18:1, 2-16:1, 3-16:0) [endoplasmic reticulum membrane] <=> triglyceride (1-18:1, 2-16:1, 3-16:0) [lipid particle] | several | - | - | -
TAG (1-18:1, 2-16:1, 3-16:1) transport, ER membrane-lipid particle | triglyceride (1-18:1, 2-16:1, 3-16:1) [endoplasmic reticulum membrane] <=> triglyceride (1-18:1, 2-16:1, 3-16:1) [lipid particle] | several | - | - | -
TAG (1-18:1, 2-16:1, 3-18:0) transport, ER membrane-lipid particle | triglyceride (1-18:1, 2-16:1, 3-18:0) [endoplasmic reticulum membrane] <=> triglyceride (1-18:1, 2-16:1, 3-18:0) [lipid particle] | several | - | - | -
TAG (1-18:1, 2-16:1, 3-18:1) transport, ER membrane-lipid particle | triglyceride (1-18:1, 2-16:1, 3-18:1) [endoplasmic reticulum membrane] <=> triglyceride (1-18:1, 2-16:1, 3-18:1) [lipid particle] | several | - | - | -
TAG (1-16:0, 2-18:1, 3-16:0) transport, ER membrane-lipid particle | triglyceride (1-16:0, 2-18:1, 3-16:0) [endoplasmic reticulum membrane] <=> triglyceride (1-16:0, 2-18:1, 3-16:0) [lipid particle] | several | - | - | -
TAG (1-16:0, 2-18:1, 3-16:1) transport, ER membrane-lipid particle | triglyceride (1-16:0, 2-18:1, 3-16:1) [endoplasmic reticulum membrane] <=> triglyceride (1-16:0, 2-18:1, 3-16:1) [lipid particle] | several | - | - | -
TAG (1-16:0, 2-18:1, 3-18:0) transport, ER membrane-lipid particle | triglyceride (1-16:0, 2-18:1, 3-18:0) [endoplasmic reticulum membrane] <=> triglyceride (1-16:0, 2-18:1, 3-18:0) [lipid particle] | several | - | - | -
TAG (1-16:0, 2-18:1, 3-18:1) transport, ER membrane-lipid particle | triglyceride (1-16:0, 2-18:1, 3-18:1) [endoplasmic reticulum membrane] <=> triglyceride (1-16:0, 2-18:1, 3-18:1) [lipid particle] | several | - | - | -
TAG (1-16:1, 2-18:1, 3-16:0) transport, ER membrane-lipid particle | triglyceride (1-16:1, 2-18:1, 3-16:0) [endoplasmic reticulum membrane] <=> triglyceride (1-16:1, 2-18:1, 3-16:0) [lipid particle] | several | - | - | -
TAG (1-16:1, 2-18:1, 3-16:1) transport, ER membrane-lipid particle | triglyceride (1-16:1, 2-18:1, 3-16:1) [endoplasmic reticulum membrane] <=> triglyceride (1-16:1, 2-18:1, 3-16:1) [lipid particle] | several | - | - | -
TAG (1-16:1, 2-18:1, 3-18:0) transport, ER membrane-lipid particle | triglyceride (1-16:1, 2-18:1, 3-18:0) [endoplasmic reticulum membrane] <=> triglyceride (1-16:1, 2-18:1, 3-18:0) [lipid particle] | several | - | - | -
TAG (1-16:1, 2-18:1, 3-18:1) transport, ER membrane-lipid particle | triglyceride (1-16:1, 2-18:1, 3-18:1) [endoplasmic reticulum membrane] <=> triglyceride (1-16:1, 2-18:1, 3-18:1) [lipid particle] | several | - | - | -
TAG (1-18:0, 2-18:1, 3-16:0) transport, ER membrane-lipid particle | triglyceride (1-18:0, 2-18:1, 3-16:0) [endoplasmic reticulum membrane] <=> triglyceride (1-18:0, 2-18:1, 3-16:0) [lipid particle] | several | - | - | -
TAG (1-18:0, 2-18:1, 3-16:1) transport, ER membrane-lipid particle | triglyceride (1-18:0, 2-18:1, 3-16:1) [endoplasmic reticulum membrane] <=> triglyceride (1-18:0, 2-18:1, 3-16:1) [lipid particle] | several | - | - | -
TAG (1-18:0, 2-18:1, 3-18:0) transport, ER membrane-lipid particle | triglyceride (1-18:0, 2-18:1, 3-18:0) [endoplasmic reticulum membrane] <=> triglyceride (1-18:0, 2-18:1, 3-18:0) [lipid particle] | several | - | - | -
TAG (1-18:0, 2-18:1, 3-18:1) transport, ER membrane-lipid particle | triglyceride (1-18:0, 2-18:1, 3-18:1) [endoplasmic reticulum membrane] <=> triglyceride (1-18:0, 2-18:1, 3-18:1) [lipid particle] | several | - | - | -
TAG (1-18:1, 2-18:1, 3-16:0) transport, ER membrane-lipid particle | triglyceride (1-18:1, 2-18:1, 3-16:0) [endoplasmic reticulum membrane] <=> triglyceride (1-18:1, 2-18:1, 3-16:0) [lipid particle] | several | - | - | -
TAG (1-18:1, 2-18:1, 3-16:1) transport, ER membrane-lipid particle | triglyceride (1-18:1, 2-18:1, 3-16:1) [endoplasmic reticulum membrane] <=> triglyceride (1-18:1, 2-18:1, 3-16:1) [lipid particle] | several | - | - | -
TAG (1-18:1, 2-18:1, 3-18:0) transport, ER membrane-lipid particle | triglyceride (1-18:1, 2-18:1, 3-18:0) [endoplasmic reticulum membrane] <=> triglyceride (1-18:1, 2-18:1, 3-18:0) [lipid particle] | several | - | - | -
TAG (1-18:1, 2-18:1, 3-18:1) transport, ER membrane-lipid particle | triglyceride (1-18:1, 2-18:1, 3-18:1) [endoplasmic reticulum membrane] <=> triglyceride (1-18:1, 2-18:1, 3-18:1) [lipid particle] | several | - | - | -
ergosteryl palmitoleate transport, ER membrane-lipid particle | ergosteryl palmitoleate [endoplasmic reticulum membrane] <=> ergosteryl palmitoleate [lipid particle] | several | - | - | -
ergosteryl oleate transport, ER membrane-lipid particle | ergosteryl oleate [endoplasmic reticulum membrane] <=> ergosteryl oleate [lipid particle] | several | - | - | -
episteryl palmitoleate transport, ER membrane-lipid particle | episteryl palmitoleate [endoplasmic reticulum membrane] <=> episteryl palmitoleate [lipid particle] | several | - | - | -
episteryl oleate transport, ER membrane-lipid particle | episteryl oleate [endoplasmic reticulum membrane] <=> episteryl oleate [lipid particle] | several | - | - | -
fecosteryl palmitoleate transport, ER membrane-lipid particle | fecosteryl palmitoleate [endoplasmic reticulum membrane] <=> fecosteryl palmitoleate [lipid particle] | several | - | - | -
fecosteryl oleate transport, ER membrane-lipid particle | fecosteryl oleate [endoplasmic reticulum membrane] <=> fecosteryl oleate [lipid particle] | several | - | - | -
lanosteryl palmitoleate transport, ER membrane-lipid particle | lanosteryl palmitoleate [endoplasmic reticulum membrane] <=> lanosteryl palmitoleate [lipid particle] | several | - | - | -
lanosteryl oleate transport, ER membrane-lipid particle | lanosteryl oleate [endoplasmic reticulum membrane] <=> lanosteryl oleate [lipid particle] | several | - | - | -
zymosteryl palmitoleate transport, ER membrane-lipid particle | zymosteryl palmitoleate [endoplasmic reticulum membrane] <=> zymosteryl palmitoleate [lipid particle] | several | - | - | -
zymosteryl oleate transport, ER membrane-lipid particle | zymosteryl oleate [endoplasmic reticulum membrane] <=> zymosteryl oleate [lipid particle] | several | - | - | -
phosphatidylcholine (1-16:0, 2-16:1) transport, ER membrane-lipid particle | phosphatidylcholine (1-16:0, 2-16:1) [endoplasmic reticulum membrane] <=> phosphatidylcholine (1-16:0, 2-16:1) [lipid particle] | several | - | - | -
phosphatidylcholine (1-16:1, 2-16:1) transport, ER membrane-lipid particle | phosphatidylcholine (1-16:1, 2-16:1) [endoplasmic reticulum membrane] <=> phosphatidylcholine (1-16:1, 2-16:1) [lipid particle] | several | - | - | -
phosphatidylcholine (1-18:0, 2-16:1) transport, ER membrane-lipid particle | phosphatidylcholine (1-18:0, 2-16:1) [endoplasmic reticulum membrane] <=> phosphatidylcholine (1-18:0, 2-16:1) [lipid particle] | several | - | - | -
phosphatidylcholine (1-18:1, 2-16:1) transport, ER membrane-lipid particle | phosphatidylcholine (1-18:1, 2-16:1) [endoplasmic reticulum membrane] <=> phosphatidylcholine (1-18:1, 2-16:1) [lipid particle] | several | - | - | -
phosphatidylcholine (1-16:0, 2-18:1) transport, ER membrane-lipid particle | phosphatidylcholine (1-16:0, 2-18:1) [endoplasmic reticulum membrane] <=> phosphatidylcholine (1-16:0, 2-18:1) [lipid particle] | several | - | - | -
phosphatidylcholine (1-16:1, 2-18:1) transport, ER membrane-lipid particle | phosphatidylcholine (1-16:1, 2-18:1) [endoplasmic reticulum membrane] <=> phosphatidylcholine (1-16:1, 2-18:1) [lipid particle] | several | - | - | -
phosphatidylcholine (1-18:0, 2-18:1) transport, ER membrane-lipid particle | phosphatidylcholine (1-18:0, 2-18:1) [endoplasmic reticulum membrane] <=> phosphatidylcholine (1-18:0, 2-18:1) [lipid particle] | several | - | - | -
phosphatidylcholine (1-18:1, 2-18:1) transport, ER membrane-lipid particle | phosphatidylcholine (1-18:1, 2-18:1) [endoplasmic reticulum membrane] <=> phosphatidylcholine (1-18:1, 2-18:1) [lipid particle] | several | - | - | -
1-acylglycerophosphocholine (16:0) transport, ER membrane-lipid particle | 1-acylglycerophosphocholine (16:0) [endoplasmic reticulum membrane] <=> 1-acylglycerophosphocholine (16:0) [lipid particle] | several | - | - | -

Subsystem: Transport